Shigella_2 (cgj-tang/MAMBO_MCMC_run): Glycerophospholipid metabolism
Organism: Shigella boydii CDC 3083-94
10 reactions and 14 genes.
The model file names no subsystems; reactions are grouped by the subsystem or pathway that their identifiers have in BiGG, VMH, KEGG or MetaCyc, so a group may be only a fragment of its pathway.

reaction | equation | compartment | EC | gene rule | PMID
rxn02026_c0: Serine-phosphoethanolamine ethanolaminephosphohydrolase | H2O + Serine phosphoethanolamine <=> L-Serine + H+ + Phosphoethanolamine | cytosol_0 | 3.1.4.13 | fig|344609.11.peg.3811 | -
rxn01479_c0: CTP:ethanolamine-phosphate cytidylyltransferase | CTP + Phosphoethanolamine <=> PPi + CDPethanolamine | cytosol_0 | 2.7.7.14 | fig|344609.11.peg.704 | -
rxn00758_c0: sn-Glycero-3-phosphocholine glycerophosphohydrolase | H2O + Glycerophosphocholine => H+ + Glycerol-3-phosphate + Choline | cytosol_0 | 3.1.4.2, 3.1.4.46 | (fig|344609.11.peg.4246) or (fig|344609.11.peg.2904) | -
rxn00612_c0: sn-Glycerol-3-phosphate:NADP+ 2-oxidoreductase | NADP + Glycerol-3-phosphate <=> NADPH + H+ + Glycerone-phosphate | cytosol_0 | 1.1.1.94 | (fig|344609.11.peg.4426) or (fig|344609.11.peg.4426) | -
rxn00611_c0: sn-Glycerol-3-phosphate:NAD+ 2-oxidoreductase | NAD + Glycerol-3-phosphate <=> NADH + H+ + Glycerone-phosphate | cytosol_0 | 1.1.1.8, 1.1.1.94 | (fig|344609.11.peg.4426) or (fig|344609.11.peg.4426) | -
rxn05919_c0: Acyl-CoA:glycerone-phosphate O-acyltransferase | Glycerone-phosphate + Acyl-CoA <=> CoA + Acylglycerone phosphate | cytosol_0 | 2.3.1.42 | fig|344609.11.peg.4904 | -
rxn00616_c0: sn-Glycerol-3-phosphate:(acceptor) 2-oxidoreductase | FAD + H+ + Glycerol-3-phosphate <=> Glycerone-phosphate + FADH2 | cytosol_0 | 1.1.5.3, 1.1.99.5 | (fig|344609.11.peg.2907) or (fig|344609.11.peg.4177) or (fig|344609.11.peg.2906) | -
rxn06098_c0: Phosphatidylcholine:sterol O-acyltransferase | Sterol + Lecithin <=> 2-Lysolecithin + Steryl ester | cytosol_0 | 2.3.1.43 | fig|344609.11.peg.2849 | -
rxn01073_c0: sn-Glycero-3-phosphoethanolamine glycerophosphohydrolase | H2O + Glycerophosphoethanolamine => H+ + Glycerol-3-phosphate + Aminoethanol | cytosol_0 | 3.1.4.2, 3.1.4.46 | (fig|344609.11.peg.4246) or (fig|344609.11.peg.2904) | -
rxn00539_c0: ethanolamine ammonia lyase acetaldehyde forming | Aminoethanol => NH3 + Acetaldehyde | cytosol_0 | 4.3.1.7 | (fig|344609.11.peg.3109) or ((fig|344609.11.peg.3105) or (fig|344609.11.peg.3106)) or (fig|344609.11.peg.1440) | -

Genes: fig|344609.11.peg.3109, fig|344609.11.peg.3105, fig|344609.11.peg.3106, fig|344609.11.peg.1440, fig|344609.11.peg.4426, fig|344609.11.peg.3811, fig|344609.11.peg.4246, fig|344609.11.peg.2904, fig|344609.11.peg.2849, fig|344609.11.peg.704, fig|344609.11.peg.4904, fig|344609.11.peg.2907, fig|344609.11.peg.4177, fig|344609.11.peg.2906